Alternate Carbon Metabolism in an organism or community that the file does not name
Subsystem of SRR9206015.asm1 (Gibbons-Lab/2021_microbiome_course_data), a genome-scale metabolic model of an organism or community that the file does not name. It holds 127 reactions and 128 genes.
The model file names no subsystems; reactions are grouped by the subsystem or pathway that their identifiers have in BiGG, VMH, KEGG or MetaCyc, so a group may be only a fragment of its pathway.

- (S)-Propane-1,2-diol [extracellular space] ⇌ (S)-Propane-1,2-diol [cytosol]. S-Propane-1,2-diol facilitated transport, encoded by k141_2722_1.
- H+ + L-Lactaldehyde + NADH ⇌ (S)-Propane-1,2-diol + NAD+ in the cytosol. Lacaldehyde reductase (S-propane-1,2-diol forming) (EC 1.1.1.77), encoded by k141_3206_206.
- 3-Hydroxypropanal + H+ + NADPH ⇌ 1,3-Propanediol + NADP+ in the cytosol. 1,3-propanediol dehydrogenase, encoded by k141_1173_51.
- 2-Dehydro-D-gluconate + H+ + NADH → D-Gluconate + NAD+ in the cytosol. 2-dehydro-D-gluconate reductase (NADH), encoded by k141_3650_26.
- D-Gluconate + NAD+ ⇌ 5-Dehydro-D-gluconate + H+ + NADH in the cytosol. 5-keto-D-gluconate 5-reductase, encoded by k141_3575_72.
- 5-Dehydro-D-gluconate + H+ + NADPH → D-Gluconate + NADP+ in the cytosol. 5-dehydro-D-gluconate reductase (EC 1.1.1.69), encoded by k141_3575_72.
- ATP + D-Gluconate → 6-Phospho-D-gluconate + ADP + H+ in the cytosol. Gluconokinase (EC 2.7.1.12), no gene assigned.
- 5-Dehydro-D-gluconate + H+ + NADH ⇌ L-Idonate + NAD+ in the cytosol. L-idonate 5-dehydrogenase (EC 1.1.1.264, 1.1.1.366), no gene assigned.
- 2-Dehydro-D-gluconate + H+ + NADPH → D-Gluconate + NADP+ in the cytosol. 2-dehydro-D-gluconate reductase (NADPH) (EC 1.1.1.215), encoded by k141_3650_26.
- 1,4-alpha-D-glucan → Maltohexaose in the cytosol. Alpha-amylase, encoded by k141_2492_1.
- Maltose + Maltohexaose → D-Glucose + Maltoheptaose in the cytosol. Amylomaltase (maltohexaose) (EC 2.4.1.25), encoded by k141_1278_11.
- D-Glucose ⇌ D-Fructose in the cytosol. Xylose isomerase (EC 5.3.1.5), encoded by k141_2670_27.
- ATP + D-Fructose → ADP + D-Fructose 6-phosphate + H+ in the cytosol. Hexokinase (D-fructose:ATP) (EC 2.7.1.1, 2.7.1.4), encoded by k141_114_1 or k141_2043_2 or k141_2069_1 or k141_2294_13 or k141_2885_59 or k141_2932_2 or k141_3488_31 or k141_4085_19.
- D-Fructose 6-phosphate + H2O → D-Fructose + Phosphate in the cytosol. D-fructose 6-phosphate phosphatase, encoded by k141_2249_16 or k141_2722_26.
- D-Mannose 6-phosphate ⇌ D-Fructose 6-phosphate in the cytosol. Mannose-6-phosphate isomerase (EC 5.3.1.8), encoded by k141_2133_85 or k141_2885_20 or k141_382_65 or k141_460_68.
- H2O + Maltoheptaose → D-Glucose + Maltohexaose in the cytosol. Maltodextrin glucosidase (maltoheptaose) (EC 3.2.1.20), encoded by k141_743_10.
- H2O + Maltohexaose → D-Glucose + Maltopentaose in the cytosol. Maltodextrin glucosidase (maltohexaose) (EC 3.2.1.20), encoded by k141_743_10.
- Maltose + Maltopentaose → D-Glucose + Maltohexaose in the cytosol. Amylomaltase (maltopentaose) (EC 2.4.1.25), encoded by k141_1278_11.
- Maltohexaose + Phosphate ⇌ D-Glucose 1-phosphate + Maltopentaose in the cytosol. Maltodextrin phosphorylase (maltohexaose) (EC 2.4.1.1), encoded by k141_1031_9.
- Maltopentaose + Phosphate ⇌ D-Glucose 1-phosphate + Maltotetraose in the cytosol. Maltodextrin phosphorylase (maltopentaose) (EC 2.4.1.1), encoded by k141_1031_9.
- Maltoheptaose + Phosphate ⇌ D-Glucose 1-phosphate + Maltohexaose in the cytosol. Maltodextrin phosphorylase (maltoheptaose) (EC 2.4.1.1), encoded by k141_1031_9.
- D-Glucose 1-phosphate ⇌ D-Glucose 6-phosphate in the cytosol. Phosphoglucomutase (EC 5.4.2.2, 5.4.2.5, 5.4.2.8), encoded by k141_2320_2 or k141_2725_26 or k141_3055_36 or k141_3462_3 or k141_3540_78 or k141_3574_145.
- D-Glucose 6-phosphate + UDPglucose → H+ + Alpha,alpha'-Trehalose 6-phosphate + UDP in the cytosol. Alpha,alpha-trehalose-phosphate synthase (UDP-forming) (EC 2.4.1.15), encoded by k141_341_2.
- H2O + Alpha,alpha'-Trehalose 6-phosphate → D-Glucose 6-phosphate + D-Glucose in the cytosol. Trehalose-6-phosphate hydrolase (EC 3.2.1.122, 3.2.1.93), encoded by k141_2820_32 or k141_3206_64 or k141_3206_70 or k141_4128_1.
- H2O + Alpha,alpha'-Trehalose 6-phosphate → Phosphate + Trehalose in the cytosol. Trehalose-phosphatase (EC 3.1.3.12), encoded by k141_341_2.
- Trehalose ⇌ Maltose in the cytosol. Maltose trehalose isomerase (EC 5.4.99.16), encoded by k141_3206_70.
- Maltose + Maltotriose → D-Glucose + Maltotetraose in the cytosol. Amylomaltase (maltotriose) (EC 2.4.1.25), encoded by k141_1278_11.
- Maltose + Maltotetraose → D-Glucose + Maltopentaose in the cytosol. Amylomaltase (maltotetraose) (EC 2.4.1.25), encoded by k141_1278_11.
- H2O + Maltopentaose → D-Glucose + Maltotetraose in the cytosol. Maltodextrin glucosidase (maltopentaose) (EC 3.2.1.20, 3.2.1.74), encoded by k141_743_10.
- H2O + Maltotetraose → D-Glucose + Maltotriose in the cytosol. Maltodextrin glucosidase (maltotetraose), encoded by k141_3206_70 or k141_743_10.
- H2O + Maltotriose → D-Glucose + Maltose in the cytosol. Maltodextrin glucosidase (maltotriose) (EC 3.2.1.20), encoded by k141_3206_70 or k141_3221_1 or k141_743_10.
- Alpha-D-Galactose 1-phosphate + UDPglucose ⇌ D-Glucose 1-phosphate + UDPgalactose in the cytosol. UDPglucose--hexose-1-phosphate uridylyltransferase (EC 2.7.7.12), no gene assigned.
- UDPglucose ⇌ UDPgalactose in the cytosol. UDPglucose 4-epimerase (EC 5.1.3.2), encoded by k141_3650_126 or k141_4202_16 or k141_4202_59.
- N-acetylmuramate 6-phosphate + H2O → N-Acetyl-D-glucosamine 6-phosphate + D-Lactate in the cytosol. N-acetylmuramate 6-phosphate hydrolase (EC 4.2.1.126), encoded by k141_3206_3.
- N-Acetyl-D-glucosamine 6-phosphate + H2O → Acetate + D-Glucosamine 6-phosphate in the cytosol. N-acetylglucosamine-6-phosphate deacetylase (EC 3.5.1.25), encoded by k141_3396_10 or k141_3396_9 or k141_3574_22.
- D-Glucosamine 6-phosphate + H2O → D-Fructose 6-phosphate + Ammonium in the cytosol. Glucosamine-6-phosphate deaminase (EC 3.5.99.6), encoded by k141_2192_1 or k141_3221_52.
- N-Acetylneuraminate → N-Acetyl-D-mannosamine + Pyruvate in the cytosol. N-Acetylneuraminate lyase (EC 4.1.3.3), encoded by k141_3650_205.
- Methylisocitrate ⇌ Pyruvate + Succinate in the cytosol. Methylisocitrate lyase (EC 4.1.3.30), no gene assigned.
- 3-Methylbutanoic acid + Succinyl-CoA ⇌ Isovaleryl-CoA + Succinate in the cytosol. 3-oxoacid CoA-transferase (Succinyl-CoA: 3-methylbutanoate), encoded by k141_2411_56.
- Propanoyl-CoA + Succinate → Propionate (n-C3:0) + Succinyl-CoA in the cytosol. Propanoyl-CoA: succinate CoA-transferase (EC 2.8.3.1), encoded by k141_2411_56.
- ATP + CoA + Propionate (n-C3:0) → ADP + Phosphate + Propanoyl-CoA in the cytosol. Acetate-CoA ligase (ADP-forming) (EC 6.2.1.13), encoded by k141_3206_193.
- H2O + Oxaloacetate + Propanoyl-CoA → 2-Methylcitrate + CoA + H+ in the cytosol. 2-methylcitrate synthase (EC 2.3.3.5), encoded by k141_3540_8.
- 2-Methylcitrate → Cis-2-Methylaconitate + H2O in the cytosol. 2-methylcitrate dehydratase (EC 4.2.1.79), no gene assigned.
- Cis-2-Methylaconitate + H2O ⇌ Methylisocitrate in the cytosol. 2-methylisocitrate dehydratase (EC 4.2.1.99), encoded by k141_3540_10.
- Phosphate + Propanoyl-CoA → CoA + Propanoyl phosphate in the cytosol. Phosphate acetyltransferase (EC 2.3.1.222, 2.3.1.8), encoded by k141_2913_94 or k141_3206_48.
- ADP + Propanoyl phosphate ⇌ ATP + Propionate (n-C3:0) in the cytosol. Propionate kinase (EC 2.7.2.15), encoded by k141_3206_49.
- Succinyl-CoA → (S)-Methylmalonyl-CoA in the cytosol. Methylmalonyl-CoA mutase, encoded by k141_3540_36.
- H+ + (S)-Methylmalonyl-CoA → CO2 + Propanoyl-CoA in the cytosol. Methylmalonyl-CoA decarboxylase (EC 4.1.1.41, 4.1.1.9), encoded by k141_2820_5.
- (R)-Methylmalonyl-CoA ⇌ (S)-Methylmalonyl-CoA in the cytosol. Methylmalonyl-CoA epimerase (EC 5.1.99.1), encoded by k141_2820_6.
- Succinyl-CoA → (R)-Methylmalonyl-CoA in the cytosol. Methylmalonyl-CoA mutase (EC 5.4.99.2), encoded by k141_3540_36 or (k141_3540_36 and k141_3540_37).
- D-Glyceraldehyde + H+ + NADH ⇌ Glycerol + NAD+ in the cytosol. Alcohol dehydrogenase (glycerol) (EC 1.1.1.21, 1.1.1.72), encoded by k141_2311_2 or k141_308_133 or k141_3206_206 or k141_3416_5 or k141_3574_5.
- ATP + Glycerol → ADP + Glycerol 3-phosphate + H+ in the cytosol. Glycerol kinase (EC 2.7.1.30), encoded by k141_1031_28.
- Glycerol 3-phosphate + NADP+ ⇌ Dihydroxyacetone phosphate + H+ + NADPH in the cytosol. Glycerol-3-phosphate dehydrogenase (NADP) (EC 1.1.1.94), encoded by k141_3540_74.
- Dihydroxyacetone phosphate + H2O → Dihydroxyacetone + Phosphate in the cytosol. Alkaline phosphatase (EC 3.1.3.1, 3.1.3.2), encoded by k141_2667_62 or k141_3206_72 or k141_460_29.
- Dihydroxyacetone + Phosphoenolpyruvate → Dihydroxyacetone phosphate + Pyruvate in the cytosol. Dihydroxyacetone phosphotransferase (EC 2.7.1.121), encoded by k141_1724_16.
- L-Fuculose 1-phosphate ⇌ Dihydroxyacetone phosphate + L-Lactaldehyde in the cytosol. L-fuculose 1-phosphate aldolase (EC 4.1.2.17), encoded by k141_382_57.
- L-Rhamnulose 1-phosphate ⇌ Dihydroxyacetone phosphate + L-Lactaldehyde in the cytosol. Rhamnulose-1-phosphate aldolase (EC 4.1.2.19), encoded by k141_3206_202 or k141_3206_205.
- D-Tagatose 1,6-biphosphate ⇌ Dihydroxyacetone phosphate + Glyceraldehyde 3-phosphate in the cytosol. Tagatose-bisphosphate aldolase (EC 4.1.2.40), encoded by k141_3597_11.
- Glycerol 3-phosphate + H2O → Glycerol + Phosphate in the cytosol. Glycerol-3-phosphatase (EC 3.1.3.2, 3.1.3.21), encoded by k141_2722_26.
- Butanol + NAD+ ⇌ Butanal + H+ + NADH in the cytosol. Alcohol dehydrogenase (butanol) (EC 1.1.1.-), encoded by k141_3206_206.
- Butanal + H2O + NAD+ → Butyrate (n-C4:0) + 2 H+ + NADH in the cytosol. Aldehyde dehydrogenase (butanal, NAD), no gene assigned.
- Acetyl-CoA + Butyrate (n-C4:0) → Acetate + Butanoyl-CoA in the cytosol. Acetyl-CoA:butyrate-CoA transferase (EC 2.8.3.8), no gene assigned.
- H2O + NADP+ + Propanal → 2 H+ + NADPH + Propionate (n-C3:0) in the cytosol. Aldehyde dehydrogenase (propanal, NADP), encoded by k141_1173_51.
- Allantoate + 2 H2O + 2 H+ → CO2 + 2 Ammonium + (-)-Ureidoglycolate in the cytosol. Allantoate amidohydrolase (EC 3.5.3.9), no gene assigned.
- D-Altronate → 2-Dehydro-3-deoxy-D-gluconate + H2O in the cytosol. Altronate hydrolase (EC 4.2.1.7), encoded by k141_1031_50.
- 2-Dehydro-3-deoxy-D-gluconate + ATP → 2-Dehydro-3-deoxy-D-gluconate 6-phosphate + ADP + H+ in the cytosol. 2-dehydro-3-deoxygluconokinase (EC 2.7.1.178, 2.7.1.45), encoded by k141_1031_52.
- D Arabinose ⇌ D-Ribulose in the cytosol. L-fucose isomerase (EC 5.3.1.3), encoded by k141_1031_30.
- L-Arabinose ⇌ L-Ribulose in the cytosol. L-arabinose isomerase (EC 5.3.1.4, 5.3.1.5), encoded by k141_382_56.
- ATP + L-Ribulose → ADP + H+ + L-Ribulose 5-phosphate in the cytosol. L-ribulokinase (L-ribulose) (EC 2.7.1.16), encoded by k141_2670_26 or k141_382_55.
- L-Ribulose 5-phosphate ⇌ D-Xylulose 5-phosphate in the cytosol. L-ribulose-phosphate 4-epimerase (EC 5.1.3.4), encoded by k141_3055_40 or k141_382_57.
- Cyclic diguanosine monophosphate + H2O → 5-Phosphoguanylyl(3->5)guanosine + H+ in the cytosol. 3,5-cyclic-nucleotide phosphodiesterase, encoded by k141_1598_12 or k141_1701_1 or k141_2820_53 or k141_341_9 or k141_3650_127.
- 2,5-diketo-D-gluconate + H+ + NADPH → 2-Dehydro-L-gulonate + NADP+ in the cytosol. 2,5-diketo-D-gluconate reductase, encoded by k141_1442_28 or k141_3157_11.
- 2-Dehydro-L-gulonate + H+ + NADH → D-Gluconate + NAD+ in the cytosol. 2-Dehydro-L-gulonate reductase to gluconate (NADH), encoded by k141_3650_26.
- 2-Dehydro-L-gulonate + H+ + NADPH → D-Gluconate + NADP+ in the cytosol. 2-Dehydro-L-gulonate reductase to gluconate (NADPH), encoded by k141_3650_26.
- 2-Dehydro-L-gulonate + H+ + NADH → L-Idonate + NAD+ in the cytosol. 2-dehydro-L-gulonate reductase (NADH), encoded by k141_3650_26.
- 2-Dehydro-L-gulonate + H+ + NADPH → L-Idonate + NADP+ in the cytosol. 2-dehydro-L-gulonate reductase (NADPH), encoded by k141_3650_26.
- 2,5-diketo-D-gluconate + H+ + NADH → 5-Dehydro-D-gluconate + NAD+ in the cytosol. 2,5-diketo-D-gluconate reductase (NADH), encoded by k141_3650_26.
- 2,5-diketo-D-gluconate + H+ + NADPH → 5-Dehydro-D-gluconate + NADP+ in the cytosol. 2,5-diketo-D-gluconate reductase (NADPH) (EC 1.1.1.215), encoded by k141_3650_26.
- ATP + Deoxyribose → 2-Deoxy-D-ribose 5-phosphate + ADP + H+ in the cytosol. Deoxyribokinase (EC 2.7.1.15), encoded by k141_2885_59.
- 2-Deoxy-D-ribose 5-phosphate → Acetaldehyde + Glyceraldehyde 3-phosphate in the cytosol. Deoxyribose-phosphate aldolase (EC 4.1.2.4), encoded by k141_3027_1 or k141_3575_46 or k141_3585_1.
- Acetaldehyde + H2O + NADP+ → Acetate + 2 H+ + NADPH in the cytosol. Aldehyde dehydrogenase (acetaldehyde, NADP) (EC 1.2.1.-, 1.2.1.4, 1.2.1.5), encoded by k141_1173_51 or k141_308_12 or k141_382_107.
- D-tartrate → H2O + Oxaloacetate in the cytosol. D(-)-tartrate dehydratase (EC 4.2.1.81), encoded by k141_2135_104.
- D-Fructose 1-phosphate + H2O → D-Fructose + Phosphate in the cytosol. D-fructose 1-phosphate phosphatase, encoded by k141_2249_16 or k141_2722_26.
- L-Fucose ⇌ L-fuculose in the cytosol. L-fucose isomerase (EC 5.3.1.3), encoded by k141_1031_30.
- ATP + L-fuculose → ADP + L-Fuculose 1-phosphate + H+ in the cytosol. L-fuculokinase (EC 2.7.1.51), no gene assigned.
- D-Galactarate → 5-Dehydro-4-deoxy-D-glucarate + H2O in the cytosol. Galactarate dehydratase (EC 4.2.1.42), encoded by k141_1031_50 or k141_2722_22.
- 5-Dehydro-4-deoxy-D-glucarate → 2-Hydroxy-3-oxopropanoate + Pyruvate in the cytosol. 5-dehydro-4-deoxyglucarate aldolase (EC 4.1.2.20), no gene assigned.
- Hydroxypyruvate ⇌ 2-Hydroxy-3-oxopropanoate in the cytosol. Hydroxypyruvate isomerase (EC 5.3.1.22), no gene assigned.
- Beta D-Galactose → D-Galactose in the periplasm. Aldose-1-epimerase (EC 5.1.3.3), encoded by k141_3574_86.
- H2O + Melibiose → D-Galactose + D-Glucose in the cytosol. A-galactosidase (melibiose) (EC 3.2.1.22), encoded by k141_3574_154 or k141_743_10.
- ATP + D-Galactose ⇌ ADP + Alpha-D-Galactose 1-phosphate + H+ in the cytosol. Galactokinase (EC 2.7.1.6), encoded by k141_2806_9 or k141_382_62.
- Galactitol 1-phosphate + NAD+ ⇌ H+ + NADH + D-Tagatose 6-phosphate in the cytosol. Galactitol-1-phosphate dehydrogenase (EC 1.1.1.251), encoded by k141_3574_5.
- ATP + D-Tagatose 6-phosphate → ADP + H+ + D-Tagatose 1,6-biphosphate in the cytosol. Phosphofructokinase (EC 2.7.1.11, 2.7.1.144, 2.7.1.56), encoded by k141_2135_81 or k141_2249_23 or k141_2639_1.
- D-Galacturonate ⇌ D-Tagaturonate in the cytosol. Glucuronate isomerase (D-galacturonate) (EC 5.3.1.12), encoded by k141_1253_8.
- D-Altronate + NAD+ ⇌ H+ + NADH + D-Tagaturonate in the cytosol. Tagaturonate reductase (EC 1.1.1.58), encoded by k141_1253_10.
- H+ + Hydroxypyruvate + NADH → (R)-Glycerate + NAD+ in the cytosol. Hydroxypyruvate reductase (NADH) (EC 1.1.1.26, 1.1.1.29, 1.1.1.81), encoded by k141_2249_28 or k141_3462_30 or k141_3590_33 or k141_3650_26.
- H+ + Hydroxypyruvate + NADPH → (R)-Glycerate + NADP+ in the cytosol. Hydroxypyruvate reductase (NADPH) (EC 1.1.1.79, 1.1.1.81), encoded by k141_2249_28 or k141_3650_26.
- 2-Inosose + H+ + NADPH → Myo-Inositol + NADP+ in the cytosol. Ketoinositol reductase, encoded by k141_875_1.
- H2O + Lactose → D-Galactose + D-Glucose in the cytosol. B-galactosidase (EC 3.2.1.108, 3.2.1.23), encoded by k141_2758_8 or k141_2932_5 or k141_3650_216 or k141_4085_9 or k141_460_4.
- H2O + Lactose → D-Galactose + D-Glucose in the periplasm. B-galactosidase (EC 3.2.1.108, 3.2.1.23), encoded by k141_2915_29 or k141_3574_46.
- L-Lyxose → L-Xylulose in the cytosol. Lyxose isomerase (EC 5.3.1.-), encoded by k141_3206_203.
- ATP + L-Xylulose → ADP + H+ + L-Xylulose 5-phosphate in the cytosol. L-xylulokinase (EC 2.7.1.53), no gene assigned.
- L-Xylulose 5-phosphate → L-Ribulose 5-phosphate in the cytosol. L-xylulose 5-phosphate 3-epimerase (EC 5.-.-.-, 5.1.3.22), no gene assigned.
- D-Malate + NAD+ → CO2 + NADH + Pyruvate in the cytosol. Malate decarboxylating oxidoreductase (decarboxylating) (EC 1.1.1.83), encoded by k141_282_6.
- D-Mannonate + NAD+ ⇌ D-Fructuronate + H+ + NADH in the cytosol. Mannonate oxidoreductase (EC 1.1.1.57), encoded by k141_306_75.
- D-Glucuronate ⇌ D-Fructuronate in the cytosol. Glucuronate isomerase (D-glucuronate) (EC 5.3.1.12), encoded by k141_1253_8.
- H2O + 1-O-methyl-Beta-D-glucuronate → D-Glucuronate + Methanol in the cytosol. 1-O-Methyl-Beta-D-glucuronidase, encoded by k141_2915_41.
- Methanol + NAD+ ⇌ Formaldehyde + H+ + NADH in the cytosol. Alcohol dehydrogenase (methanol) (EC 1.1.1.244), encoded by k141_2913_98 or k141_3206_206.
- D-Mannonate → 2-Dehydro-3-deoxy-D-gluconate + H2O in the cytosol. D-mannonate hydrolyase (EC 4.2.1.8), encoded by k141_1442_24 or k141_308_11.
- 2-Oxobutanoate + CoA → Formate + Propanoyl-CoA in the cytosol. 2-Oxobutanoate formate lyase (EC 2.3.1.54), encoded by k141_2633_21 or k141_2811_1 or k141_3106_4 or (k141_2633_20 and k141_2633_21).
- D-Mannose 1-phosphate ⇌ D-Mannose 6-phosphate in the cytosol. Phosphomannomutase (EC 5.4.2.8), encoded by k141_3055_36 or k141_3462_3 or k141_460_68.
- H2O + D-Mannose 6-phosphate → D-Mannose + Phosphate in the cytosol. Mannose 6-phosphate phosphatase, encoded by k141_2249_16 or k141_2722_26.
- ATP + D-Mannose → ADP + H+ + D-Mannose 6-phosphate in the cytosol. Hexokinase (D-mannose:ATP) (EC 2.7.1.1, 2.7.1.7), encoded by k141_114_1 or k141_2932_2 or k141_3488_31.
- H+ + D-Lactaldehyde + NADPH → (R)-Propane-1,2-diol + NADP+ in the cytosol. Propane-1,2-diol:NADP+ 1-oxidoreductase (EC 1.1.1), encoded by k141_1442_28.
- Alpha-D-Ribose 1-phosphate ⇌ Alpha-D-Ribose 5-phosphate in the cytosol. Phosphopentomutase (EC 5.4.2.2, 5.4.2.7), encoded by k141_3055_36 or k141_3462_3.
- H2O + Alpha-D-Ribose 5-phosphate → Phosphate + D-Ribose in the cytosol. Ribose 5-phosphate phosphatase, encoded by k141_2249_16 or k141_2722_26.
- ATP + D-Ribose → ADP + H+ + Alpha-D-Ribose 5-phosphate in the cytosol. Ribokinase (EC 2.7.1.15), encoded by k141_2069_1 or k141_2885_59.
- H2O + Alpha-D-Ribose 5-phosphate → Phosphate + D-Ribose in the periplasm. Ribose 5-phosphate phosphatase, encoded by k141_2667_62.
- L-Rhamnose ⇌ L-Rhamnulose in the cytosol. L-rhamnose isomerase (EC 5.3.1.14), encoded by k141_3206_203.
- ATP + L-Rhamnulose → ADP + H+ + L-Rhamnulose 1-phosphate in the cytosol. Rhamnulokinase (EC 2.7.1.5), encoded by k141_3206_202.
- H2O + Sucrose → D-Fructose + D-Glucose in the cytosol. Sucrose hydrolyzing enzyme (EC 2.4.1.10, 2.4.1.4, 2.4.1.9, 3.2.1.10, 3.2.1.20, 3.2.1.26, 3.2.1.48), encoded by k141_1615_1 or k141_2294_15 or k141_3206_64.
- H2O + UDPglucose → D-Glucose 1-phosphate + 2 H+ + UMP in the periplasm. UDPglucose pyrophosphohydrolase (EC 3.6.1.45, 3.6.1.8, 3.6.1.9), encoded by k141_216_1.
- FAD + Pentanoyl-CoA ⇌ FADH2 + Pent-2-enoyl-CoA in the cytosol. Acyl-CoA dehydrogenase (pentanoyl-CoA), encoded by k141_2294_45.
- D-Xylose ⇌ D-Xylulose in the cytosol. Xylose isomerase (EC 5.3.1.5), encoded by k141_2670_27.
- ATP + D-Xylulose → ADP + H+ + D-Xylulose 5-phosphate in the cytosol. Xylulokinase (EC 2.7.1.17), encoded by k141_2670_26 or k141_382_55.
- ATP + CoA + Phenylacetic acid → AMP + Phenylacetyl-CoA + Diphosphate in the cytosol. Phenylacetate-CoA ligase (EC 6.2.1.30), encoded by k141_2133_16.
- H2O + Phenylacetyl-CoA → CoA + H+ + Phenylacetic acid in the cytosol. Phenylacetyl-CoA thioesterase, no gene assigned.